heme b biosynthesis I (aerobic) in an organism or community that the file does not name
Subsystem of output_orthofinder_from_UTI89 (PaulineGHG/aucomana), a genome-scale metabolic model of an organism or community that the file does not name. It holds 4 reactions and 6 genes.

1. ferrochelatase (heme synthetase)
   protoheme + 2 H+ ⇌ protoporphyrin IX + Fe2+  (cytosol)
   Genes: ECIAI1_0478

2. uroporphyrinogen decarboxylase
   uroporphyrinogen-III + 4 H+ → coproporphyrinogen III + 4 CO2  (cytosol)
   Genes: ECIAI1_4212

3. coproporphyrinogen III oxidase, aerobic
   coproporphyrinogen III + 2 H+ + dioxygen → protoporphyrinogen IX + 2 CO2 + 2 H2O  (cytosol)
   Genes: (ECIAI1_4066) or (ECIAI1_2493) or (ECIAI1_3088)

4. protoporphyrinogen oxidase
   protoporphyrinogen IX + 3 dioxygen → protoporphyrin IX + 3 hydrogen peroxide  (cytosol)
   Genes: ECIAI1_4043

Genes: ECIAI1_0478, ECIAI1_4043, ECIAI1_4066, ECIAI1_2493, ECIAI1_3088, ECIAI1_4212